# Cardiolipin Biosynthesis CL(8:0/i-12:0/18:2(9Z,11Z)/18:2(9Z,11Z)) (SMP0428787)

Organism: Mus musculus
Category: Metabolite Pathway / Metabolic

## Summary
Cardiolipin (CL) is an important component of the inner mitochondrial membrane where it constitutes about 20% of the total lipid composition. It is essential for the optimal function of numerous enzymes that are involved in mitochondrial energy metabolism (Wikipedia). Cardiolipin biosynthesis occurs mainly in the mitochondria, but there also exists an alternative synthesis route for CDP-diacylglycerol that takes place in the endoplasmic reticulum. This second route may supplement this pathway. All membrane-localized enzymes are coloured dark green in the image. First, dihydroxyacetone phosphate (or glycerone phosphate) from glycolysis is used by the cytosolic enzyme glycerol-3-phosphate dehydrogenase [NAD(+)] to synthesize sn-glycerol 3-phosphate. Second, the mitochondrial outer membrane enzyme glycerol-3-phosphate acyltransferase esterifies an acyl-group to the sn-1 position of sn-glycerol 3-phosphate to form 1-acyl-sn-glycerol 3-phosphate (lysophosphatidic acid or LPA). Third, the enzyme 1-acyl-sn-glycerol-3-phosphate acyltransferase converts LPA into phosphatidic acid (PA or 1,2-diacyl-sn-glycerol 3-phosphate) by esterifying an acyl-group to the sn-2 position of the glycerol backbone. PA is then transferred to the inner mitochondrial membrane to continue cardiolipin synthesis. Fourth, magnesium-dependent phosphatidate cytidylyltransferase catalyzes the conversion of PA into CDP-diacylglycerol. Fifth, CDP-diacylglycerol--glycerol-3-phosphate 3-phosphatidyltransferase synthesizes phosphatidylglycerophosphate (PGP). Sixth, phosphatidylglycerophosphatase and protein-tyrosine phosphatase dephosphorylates PGP to form phosphatidylglycerol (PG). Last, cardiolipin synthase catalyzes the synthesis of cardiolipin by transferring a phosphatidyl group from a second CDP-diacylglycerol to PG. It requires a divalent metal cation cofactor.

## References
PMID 3027100, PMID 3755721, PMID 3015943, PMID 1721057, PMID 16682971, PMID 16141072